AGORA2 Escherichia coli p0305293 12: Ascorbate and aldarate metabolism
Organism: Escherichia coli p0305293 12
6 reactions and 4 genes.

1. L-ascorbate 6-phosphate lactonase, EC 3.1.1.-
   L-ascorbate-6-phosphate + Water => 3-keto-L-gulonate-6-phosphate + proton  (cytosol)
   Genes: ECP030529312_RS24650

2. galactarate dehydratase, EC 4.2.1.42
   D-Galactarate => 5-Dehydro-4-deoxy-D-glucarate + Water  (cytosol)
   Genes: ECP030529312_RS19400

3. 5-dehydro-4-deoxyglucarate aldolase, EC 4.1.2.20
   5-Dehydro-4-deoxy-D-glucarate => 2-Hydroxy-3-oxopropanoate + Pyruvate  (cytosol)
   Genes: ECP030529312_RS19390

4. 2-dehydro-3-deoxyglucarate aldolase (EC 4.1.2.20)
   2-Hydroxy-3-oxopropanoate + Pyruvate <=> 2-Dehydro-3-deoxy-D-glucarate  (cytosol)
   Genes: ECP030529312_RS19390

5. glucarate dehydratase, EC 4.2.1.40
   D-glucarate(2-) => 5-Dehydro-4-deoxy-D-glucarate + Water  (cytosol)
   Genes: ECP030529312_RS16965

6. D-glucarate hydro-lyase, EC 4.2.1.40
   D-glucarate(2-) => 2-Dehydro-3-deoxy-D-glucarate + Water  (cytosol)
   Genes: ECP030529312_RS16965